A KEGG organism pathway
Organism: Allofrancisella heilbronnii W12-1067
Genes are placed on KEGG's reference pathway by orthology. The organism may not use every step.
Only part of this genome's gene assignments is listed here.

Reaction sequence 1 (genes listed for only part of it):
1) D-Fructose 6-phosphate => D-Glucosamine 6-phosphate. L-Glutamine + D-Fructose 6-phosphate <=> L-Glutamate + D-Glucosamine 6-phosphate (R00768, EC 2.6.1.16). Catalysed by glutamine---fructose-6-phosphate transaminase (isomerizing): glmS (FRA_01690).
2) D-Glucosamine 6-phosphate => alpha-D-Glucosamine 1-phosphate. Reaction R02060.
3) alpha-D-Glucosamine 1-phosphate => N-Acetyl-alpha-D-glucosamine 1-phosphate. Acetyl-CoA + alpha-D-Glucosamine 1-phosphate <=> CoA + N-Acetyl-alpha-D-glucosamine 1-phosphate (R05332, EC 2.3.1.157). Catalysed by bifunctional UDP-N-acetylglucosamine pyrophosphorylase / glucosamine-1-phosphate N-acetyltransferase: glmU (FRA_01685).
4) N-Acetyl-alpha-D-glucosamine 1-phosphate => UDP-N-acetyl-alpha-D-glucosamine. UTP + N-Acetyl-alpha-D-glucosamine 1-phosphate <=> Diphosphate + UDP-N-acetyl-alpha-D-glucosamine (R00416, EC 2.7.7.23). Catalysed by bifunctional UDP-N-acetylglucosamine pyrophosphorylase / glucosamine-1-phosphate N-acetyltransferase: glmU.
5) UDP-N-acetyl-alpha-D-glucosamine => UDP-N-acetyl-3-(1-carboxyvinyl)-D-glucosamine. Phosphoenolpyruvate + UDP-N-acetyl-alpha-D-glucosamine <=> UDP-N-acetyl-3-(1-carboxyvinyl)-D-glucosamine + Orthophosphate (R00660, EC 2.5.1.7). Catalysed by UDP-N-acetylglucosamine 1-carboxyvinyltransferase: FRA_06325.
6) UDP-N-acetyl-3-(1-carboxyvinyl)-D-glucosamine => UDP-N-acetylmuramate. Reaction R03191 or R03192.

Further reactions:
- dTDP-glucose => dTDP-4-oxo-6-deoxy-D-glucose. dTDP-glucose <=> dTDP-4-oxo-6-deoxy-D-glucose + H2O (R06513, EC 4.2.1.46). Catalysed by dTDP-glucose 4,6-dehydratase: rfbB (FRA_05710).

Name of this pathway: Biosynthesis of nucleotide sugars - Allofrancisella heilbronnii W12-1067
KEGG pathway ahei01250
Class: Pathway map

Modules complete in this genome:
- UDP-GlcNAc biosynthesis, prokaryotes, Fru-6P => UDP-GlcNAc (M00909)
- UDP-MurNAc biosynthesis, Fru-6P => UDP-MurNAc (M00995)
